pyruvate fermentation to butanoate in an organism or community that the file does not name
Subsystem of GCA_000742135.1 (dienerlab/2026_strain_course), a genome-scale metabolic model of an organism or community that the file does not name. It holds 45 reactions and 14 genes.

reaction | equation | compartment | EC | gene rule | PMID
rxn00598_c0: Succinyl-CoA:acetyl-CoA C-acyltransferase | CoA + 3-Oxoadipyl-CoA => Acetyl-CoA + Succinyl-CoA | cytosol | 2.3.1.16, 2.3.1.9 | KN046818_1_1928 or KN046818_1_1992 or KN046818_1_2152 or KN046818_1_3325 or KN046818_1_3876 or KN046818_1_4821 | -
rxn00178_c0: Acetyl-CoA:acetyl-CoA C-acetyltransferase | 2 Acetyl-CoA <=> CoA + Acetoacetyl-CoA | cytosol | 2.3.1.16, 2.3.1.9 | KN046818_1_1928 or KN046818_1_1992 or KN046818_1_2152 or KN046818_1_3325 or KN046818_1_3876 or KN046818_1_4821 | -
rxn01451_c0: (S)-3-Hydroxybutanoyl-CoA:NAD+ oxidoreductase | NAD + (S)-3-Hydroxybutyryl-CoA <=> H+ + NADH + Acetoacetyl-CoA | cytosol | 1.1.1.35 | KN046818_1_1926 or KN046818_1_3877 or KN046818_1_4167 or KN046818_1_4822 | -
rxn00676_c0: acetyl-CoA:propanoyl-CoA 2-C-acetyltransferase | Acetyl-CoA + Propionyl-CoA <=> CoA + 2-Methylacetoacetyl-CoA | cytosol | 2.3.1.16, 2.3.1.9 | KN046818_1_1928 or KN046818_1_1992 or KN046818_1_2152 or KN046818_1_3325 or KN046818_1_3876 or KN046818_1_4821 | -
rxn00874_c0: butanoyl-CoA:acetyl-CoA C-butanoyltransferase | Acetyl-CoA + Butyryl-CoA <=> CoA + 3-Oxohexanoyl-CoA | cytosol | 2.3.1.16, 2.3.1.9 | KN046818_1_1928 or KN046818_1_1992 or KN046818_1_2152 or KN046818_1_3325 or KN046818_1_3876 or KN046818_1_4821 | -
rxn03249_c0: (S)-Hydroxyhexanoyl-CoA:NAD+ oxidoreductase | NAD + (S)-Hydroxyhexanoyl-CoA <=> H+ + NADH + 3-Oxohexanoyl-CoA | cytosol | 1.1.1.35 | KN046818_1_1926 or KN046818_1_3877 or KN046818_1_4167 or KN046818_1_4822 | -
rxn02680_c0: Octanoyl-CoA:acetyl-CoA C-acyltransferase | Acetyl-CoA + Octanoyl-CoA <=> CoA + 3-Oxodecanoyl-CoA | cytosol | 2.3.1.16, 2.3.1.9 | KN046818_1_1928 or KN046818_1_1992 or KN046818_1_2152 or KN046818_1_3325 or KN046818_1_3876 or KN046818_1_4821 | -
rxn03244_c0: (S)-Hydroxydecanoyl-CoA:NAD+ oxidoreductase | NAD + (S)-Hydroxydecanoyl-CoA <=> H+ + NADH + 3-Oxodecanoyl-CoA | cytosol | 1.1.1.35 | KN046818_1_1926 or KN046818_1_3877 or KN046818_1_4167 or KN046818_1_4822 | -
rxn02804_c0: myristoyl-CoA:acetylCoA C-myristoyltransferase | Acetyl-CoA + Myristoyl-CoA <=> CoA + 3-Oxopalmitoyl-CoA | cytosol | 2.3.1.16, 2.3.1.9 | KN046818_1_1928 or KN046818_1_1992 or KN046818_1_2152 or KN046818_1_3325 or KN046818_1_3876 or KN046818_1_4821 | -
rxn03239_c0: (S)-3-Hydroxyhexadecanoyl-CoA:NAD+ oxidoreductase | NAD + (S)-3-Hydroxyhexadecanoyl-CoA <=> H+ + NADH + 3-Oxopalmitoyl-CoA | cytosol | 1.1.1.35 | KN046818_1_1926 or KN046818_1_3877 or KN046818_1_4167 or KN046818_1_4822 | -
rxn03243_c0: Decanoyl-CoA:acetyl-CoA C-acyltransferase | Acetyl-CoA + Decanoyl-CoA <=> CoA + 3-Oxododecanoyl-CoA | cytosol | 2.3.1.16, 2.3.1.9 | KN046818_1_1928 or KN046818_1_1992 or KN046818_1_2152 or KN046818_1_3325 or KN046818_1_3876 or KN046818_1_4821 | -
rxn03242_c0: (S)-3-Hydroxydodecanoyl-CoA:NAD+ oxidoreductase | NAD + (S)-3-Hydroxydodecanoyl-CoA <=> H+ + NADH + 3-Oxododecanoyl-CoA | cytosol | 1.1.1.35 | KN046818_1_1926 or KN046818_1_3877 or KN046818_1_4167 or KN046818_1_4822 | -
rxn03248_c0: Hexanoyl-CoA:acetyl-CoA C-acyltransferase | Acetyl-CoA + Hexanoyl-CoA <=> CoA + 3-Oxooctanoyl-CoA | cytosol | 2.3.1.16, 2.3.1.9 | KN046818_1_1928 or KN046818_1_1992 or KN046818_1_2152 or KN046818_1_3325 or KN046818_1_3876 or KN046818_1_4821 | -
rxn03246_c0: (S)-Hydroxyoctanoyl-CoA:NAD+ oxidoreductase | NAD + (S)-Hydroxyoctanoyl-CoA <=> H+ + NADH + 3-Oxooctanoyl-CoA | cytosol | 1.1.1.35 | KN046818_1_1926 or KN046818_1_3877 or KN046818_1_4167 or KN046818_1_4822 | -
rxn03796_c0: rxn03796 | CoA + Benzoyl acetyl-CoA <=> H+ + Acetyl-CoA + Benzoyl-CoA | cytosol | 2.3.1.16, 2.3.1.9 | KN046818_1_1928 or KN046818_1_1992 or KN046818_1_2152 or KN046818_1_3325 or KN046818_1_3876 or KN046818_1_4821 | -
rxn05831_c0: Acyl-CoA:acetyl-CoA C-acyltransferase | Acetyl-CoA + Acyl-CoA <=> CoA + 3-Oxoacyl-CoA | cytosol | 2.3.1.16, 2.3.1.9 | KN046818_1_1928 or KN046818_1_1992 or KN046818_1_2152 or KN046818_1_3325 or KN046818_1_3876 or KN046818_1_4821 | -
rxn06037_c0: (3S)-3-Hydroxyacyl-CoA:NAD+ oxidoreductase | NAD + (S)-3-Hydroxyacyl-CoA <=> H+ + NADH + 3-Oxoacyl-CoA | cytosol | 1.1.1.35 | KN046818_1_1926 or KN046818_1_3877 or KN046818_1_4167 or KN046818_1_4822 | -
rxn05938_c0: pyruvate ferredoxin oxidoreductase | H+ + CO2 + Acetyl-CoA + 2 Reducedferredoxin <=> Pyruvate + CoA + 2 Oxidizedferredoxin | cytosol | 1.2.7.1 | - | -
rxn06510_c0: Lauroyl-CoA:acetyl-CoA C-acyltransferase | Acetyl-CoA + Lauroyl-CoA <=> CoA + 3-Oxotetradecanoyl-CoA | cytosol | 2.3.1.16, 2.3.1.9 | KN046818_1_1928 or KN046818_1_1992 or KN046818_1_2152 or KN046818_1_3325 or KN046818_1_3876 or KN046818_1_4821 | -
rxn06777_c0: (S)-3-Hydroxytetradecanoyl-CoA:NAD+ oxidoreductase | H+ + NADH + 3-Oxotetradecanoyl-CoA => NAD + (S)-3-Hydroxytetradecanoyl-CoA | cytosol | 1.1.1.35 | KN046818_1_1926 or KN046818_1_3877 or KN046818_1_4167 or KN046818_1_4822 | -
rxn07681_c0: rxn07681 | Acetyl-CoA + OPC6-CoA <=> CoA + 3-Oxo-OPC8-CoA | cytosol | 2.3.1.16, 2.3.1.9 | KN046818_1_1928 or KN046818_1_1992 or KN046818_1_2152 or KN046818_1_3325 or KN046818_1_3876 or KN046818_1_4821 | -
rxn07680_c0: rxn07680 | NAD + 3-Hydroxy-OPC8-CoA <=> H+ + NADH + 3-Oxo-OPC8-CoA | cytosol | 1.1.1.35 | KN046818_1_1926 or KN046818_1_3877 or KN046818_1_4167 or KN046818_1_4822 | -
rxn07685_c0: rxn07685 | Acetyl-CoA + OPC4-CoA <=> CoA + 3-Oxo-OPC6-CoA | cytosol | 2.3.1.16, 2.3.1.9 | KN046818_1_1928 or KN046818_1_1992 or KN046818_1_2152 or KN046818_1_3325 or KN046818_1_3876 or KN046818_1_4821 | -
rxn07684_c0: rxn07684 | NAD + 3-Hydroxy-OPC6-CoA <=> H+ + NADH + 3-Oxo-OPC6-CoA | cytosol | 1.1.1.35 | KN046818_1_1926 or KN046818_1_3877 or KN046818_1_4167 or KN046818_1_4822 | -
rxn07689_c0: rxn07689 | Acetyl-CoA + (+)-7-Isojasmonic acid CoA <=> CoA + 3-Oxo-OPC4-CoA | cytosol | 2.3.1.16, 2.3.1.9 | KN046818_1_1928 or KN046818_1_1992 or KN046818_1_2152 or KN046818_1_3325 or KN046818_1_3876 or KN046818_1_4821 | -
rxn07688_c0: rxn07688 | NAD + 3-Hydroxy-OPC4-CoA <=> H+ + NADH + 3-Oxo-OPC4-CoA | cytosol | 1.1.1.35 | KN046818_1_1926 or KN046818_1_3877 or KN046818_1_4167 or KN046818_1_4822 | -
rxn07727_c0: rxn07727 | Acetyl-CoA + (4Z,7Z,10Z,13Z,16Z,19Z)-Docosahexaenoyl-CoA <=> CoA + (6Z,9Z,12Z,15Z,18Z,21Z)-3-Oxotetracosahexa-6,9,12,15,18,21-enoyl-CoA | cytosol | 2.3.1.16, 2.3.1.9 | KN046818_1_1928 or KN046818_1_1992 or KN046818_1_2152 or KN046818_1_3325 or KN046818_1_3876 or KN046818_1_4821 | -
rxn07743_c0: rxn07743 | Acetyl-CoA + (4Z,7Z,10Z,13Z,16Z)-Docosapentaenoyl-CoA <=> CoA + (6Z,9Z,12Z,15Z,18Z)-3-Oxotetracosapenta-6,9,12,15,18-enoyl-CoA | cytosol | 2.3.1.16, 2.3.1.9 | KN046818_1_1928 or KN046818_1_1992 or KN046818_1_2152 or KN046818_1_3325 or KN046818_1_3876 or KN046818_1_4821 | -
rxn07880_c0: 7-methyl-3-oxo-6-octenoyl-CoA:acetyl-CoA C-acyltransferase | CoA + 7-Methyl-3-oxo-6-octenoyl-CoA <=> Acetyl-CoA + 5-Methylhex-4-enoyl-CoA | cytosol | 2.3.1.16, 2.3.1.9 | KN046818_1_1928 or KN046818_1_1992 or KN046818_1_2152 or KN046818_1_3325 or KN046818_1_3876 or KN046818_1_4821 | -
rxn07884_c0: 3-methylcrotonyl-CoA:acetyl-CoA C-acyltransferase | CoA + 5-Methyl-3-oxo-4-hexenoyl-CoA <=> H+ + Acetyl-CoA + Dimethylacryloyl-CoA | cytosol | 2.3.1.16, 2.3.1.9 | KN046818_1_1928 or KN046818_1_1992 or KN046818_1_2152 or KN046818_1_3325 or KN046818_1_3876 or KN046818_1_4821 | -
rxn01236_c0: ATP:butanoate 1-phosphotransferase | ATP + Butyrate <=> ADP + Butanoylphosphate | cytosol | 2.7.2.7, 2.7.2.1, 2.7.2.15, 2.7.2.14 | KN046818_1_3371 or KN046818_1_3812 or KN046818_1_3813 | -
rxn02167_c0: (S)-3-Hydroxybutanoyl-CoA hydro-lyase | (S)-3-Hydroxybutyryl-CoA <=> H2O + Crotonyl-CoA | cytosol | 4.2.1.55 | KN046818_1_1918 | -
rxn02168_c0: (3R)-3-Hydroxybutanoyl-CoA hydro-lyase | (R)-3-Hydroxybutanoyl-CoA <=> H2O + Crotonyl-CoA | cytosol | 4.2.1.55 | KN046818_1_1918 | -
rxn03874_c0: rxn03874 | H2O + H+ + Crotonyl-CoA <=> 3-Hydroxybutanoyl-CoA | cytosol | 4.2.1.55 | KN046818_1_1918 | -
rxn02812_c0: ATP:branched-chain-fatty-acid 1-phosphotransferase | H+ + ATP + Isobutyrate <=> ADP + 2-Methylpropionyl phosphate | cytosol | 2.7.2.7, 2.7.2.1, 2.7.2.15, 2.7.2.14 | KN046818_1_3371 or KN046818_1_3812 or KN046818_1_3813 | -
rxn03287_c0: 3alpha,7alpha,24-trihydroxy-5beta-cholestanoyl-CoA:NAD+ oxidoreductase | NAD + 3alpha,7alpha,24-Trihydroxy-5beta-cholestanoyl-CoA <=> H+ + NADH + 3alpha,7alpha-Dihydroxy-5beta-24-oxocholestanoyl-CoA | cytosol | 1.1.1.35 | KN046818_1_1926 or KN046818_1_3877 or KN046818_1_4167 or KN046818_1_4822 | -
rxn03288_c0: acetyl-CoA C-acyltransferase, putative / 3-ketoacyl-CoA thiolase, putative | CoA + 3alpha,7alpha-Dihydroxy-5beta-24-oxocholestanoyl-CoA => Propionyl-CoA + Chenodeoxyglycocholoyl-CoA | cytosol | 2.3.1.16, 2.3.1.9 | KN046818_1_1928 or KN046818_1_1992 or KN046818_1_2152 or KN046818_1_3325 or KN046818_1_3876 or KN046818_1_4821 | -
rxn03289_c0: 3alpha,7alpha,12alpha,24-tetrahydroxy-5beta-cholestanoyl-CoA:NAD+ oxidoreductase | NAD + 3alpha,7alpha,12alpha,24-Tetrahydroxy-5beta-cholestanoyl-CoA <=> H+ + NADH + 3alpha,7alpha,12alpha-Trihydroxy-5beta-24-oxocholestanoyl-CoA | cytosol | 1.1.1.35 | KN046818_1_1926 or KN046818_1_3877 or KN046818_1_4167 or KN046818_1_4822 | -
rxn15495_c0: 3alpha,7alpha,12alpha,24-tetrahydroxy-5beta-cholestanoyl-CoA:NAD+ oxidoreductase | NAD + (24R,25R)-3alpha,7alpha,12alpha,24-Tetrahydroxy-5beta-cholestan-26- oyl-CoA <=> H+ + NADH + 3alpha,7alpha,12alpha-Trihydroxy-5beta-24-oxocholestanoyl-CoA | cytosol | 1.1.1.35 | KN046818_1_1926 or KN046818_1_3877 or KN046818_1_4167 or KN046818_1_4822 | -
rxn03860_c0: (3S)-3-Hydroxyacyl-CoA:NAD+ oxidoreductase | NAD + (Hydroxymethylphenyl)succinyl-CoA <=> H+ + NADH + Benzoylsuccinyl-CoA | cytosol | 1.1.1.35 | KN046818_1_1926 or KN046818_1_3877 or KN046818_1_4167 or KN046818_1_4822 | -
rxn04750_c0: (S)-3-hydroxyacyl-CoA:NAD+ oxidoreductase | H+ + NADH + 3-Oxoadipyl-CoA => NAD + (3S)-3-Hydroxyadipyl-CoA | cytosol | 1.1.1.35 | KN046818_1_1926 or KN046818_1_3877 or KN046818_1_4167 or KN046818_1_4822 | -
rxn07883_c0: 3-hydroxy-5-methylhex-4-enoyl-CoA:NAD+ oxidoreductase | NAD + 3-Hydroxy-5-methylhex-4-enoyl-CoA <=> H+ + NADH + 5-Methyl-3-oxo-4-hexenoyl-CoA | cytosol | 1.1.1.35 | KN046818_1_1926 or KN046818_1_3877 or KN046818_1_4167 or KN046818_1_4822 | -
rxn08700_c0: 3-hydroxyacyl-CoA dehydrogenase (3-oxooctadecanoyl-CoA) | NAD + (S)-3-Hydroxyoctadecanoyl-CoA => H+ + NADH + 3-Oxostearoyl-CoA | cytosol | 1.1.1.35 | KN046818_1_1926 or KN046818_1_3877 or KN046818_1_4167 or KN046818_1_4822 | -
rxn08767_c0: 3-ketoacyl-CoA thiolase | CoA + 3-Oxostearoyl-CoA => H+ + Acetyl-CoA + Palmitoyl-CoA | cytosol | 2.3.1.16, 2.3.1.9 | KN046818_1_1928 or KN046818_1_1992 or KN046818_1_2152 or KN046818_1_3325 or KN046818_1_3876 or KN046818_1_4821 | -
rxn15510_c0: 3-Hydroxy-2-methylpropanoate:NAD+ oxidoreductase | NAD + (2R)-3-hydroxy-2-methylpropanoate <=> H+ + NADH + (2S)-2-methyl-3-oxopropanoate | cytosol | 1.1.1.35 | KN046818_1_1926 or KN046818_1_3877 or KN046818_1_4167 or KN046818_1_4822 | -